# Cardiolipin Biosynthesis CL(10:0/12:0/i-13:0/i-15:0) (SMP0598639)

Organism: Rattus norvegicus
Category: Metabolite Pathway / Metabolic
Propagated by homology from SMP0176805

## Description
Cardiolipin (CL) is an important component of the inner mitochondrial membrane where it constitutes about 20% of the total lipid composition. It is essential for the optimal function of numerous enzymes that are involved in mitochondrial energy metabolism (Wikipedia). Cardiolipin biosynthesis occurs mainly in the mitochondria, but there also exists an alternative synthesis route for CDP-diacylglycerol that takes place in the endoplasmic reticulum. This second route may supplement this pathway. All membrane-localized enzymes are coloured dark green in the image. First, dihydroxyacetone phosphate (or glycerone phosphate) from glycolysis is used by the cytosolic enzyme glycerol-3-phosphate dehydrogenase [NAD(+)] to synthesize sn-glycerol 3-phosphate. Second, the mitochondrial outer membrane enzyme glycerol-3-phosphate acyltransferase esterifies an acyl-group to the sn-1 position of sn-glycerol 3-phosphate to form 1-acyl-sn-glycerol 3-phosphate (lysophosphatidic acid or LPA). Third, the enzyme 1-acyl-sn-glycerol-3-phosphate acyltransferase converts LPA into phosphatidic acid (PA or 1,2-diacyl-sn-glycerol 3-phosphate) by esterifying an acyl-group to the sn-2 position of the glycerol backbone. PA is then transferred to the inner mitochondrial membrane to continue cardiolipin synthesis. Fourth, magnesium-dependent phosphatidate cytidylyltransferase catalyzes the conversion of PA into CDP-diacylglycerol. Fifth, CDP-diacylglycerol--glycerol-3-phosphate 3-phosphatidyltransferase synthesizes phosphatidylglycerophosphate (PGP). Sixth, phosphatidylglycerophosphatase and protein-tyrosine phosphatase dephosphorylates PGP to form phosphatidylglycerol (PG). Last, cardiolipin synthase catalyzes the synthesis of cardiolipin by transferring a phosphatidyl group from a second CDP-diacylglycerol to PG. It requires a divalent metal cation cofactor.

## References
PMID 15057822, PMID 22673903, PMID 15489334, PMID 15632090